Chalmers_halov2 (helloftroy/PhD-Programs): Lipopolysaccharide Biosynthesis / Recycling
Organism: an organism or community that the file does not name
10 reactions and 12 genes.
The model file names no subsystems; reactions are grouped by the subsystem or pathway that their identifiers have in BiGG, VMH, KEGG or MetaCyc, so a group may be only a fragment of its pathway.

- KDO(2)-lipid IV(A) + Cis-hexadec-9-enoyl-[acyl-carrier protein] (n-C16:1) → Acyl carrier protein + KDO(2)-lipid IV(A) with palmitoleoyl in the cytosol. Endotoxin Synthesis (palmitoleoyl ACP), encoded by TD01GL002921.
- ATP + D-Glycero-D-manno-heptose 7-phosphate → ADP + H+ + D-Glycero-D-manno-heptose 1,7-bisphosphate in the cytosol. D-glycero-D-manno-heptose 7-phosphate kinase, encoded by TD01GL000018.
- H2O + D-Glycero-D-manno-heptose 1,7-bisphosphate → Phosphate + D-Glycero-D-manno-heptose 1-phosphate in the cytosol. D-glycero-D-manno-heptose 1,7-bisphosphate phosphatase, encoded by TD01GL000005.
- UDPglucose + Inner core oligosaccharide lipid A (E coli) → Glucosyl-inner core oligosaccharide lipid A + H+ + UDP in the cytosol. Glucosyltransferase I (LPS core synthesis), encoded by TD01GL000013.
- ATP [cytosol] + H2O [cytosol] + Cold adapted KDO(2)-lipid (A) [cytosol] → ADP [cytosol] + Phosphate [cytosol] + Cold adapted KDO(2)-lipid (A) [periplasm] + H+ [cytosol]. Lipid (cold) A transport via ABC system (periplasm), encoded by TD01GL002283.
- ATP [cytosol] + KDO(2)-lipid (A) [cytosol] + H2O [cytosol] → ADP [cytosol] + KDO(2)-lipid (A) [periplasm] + Phosphate [cytosol] + H+ [cytosol]. Lipid A transport via ABC system (periplasm), encoded by TD01GL002283.
- ATP [cytosol] + H2O [cytosol] + Core oligosaccharide lipid A [cytosol] → ADP [cytosol] + Phosphate [cytosol] + Core oligosaccharide lipid A [periplasm] + H+ [cytosol]. Core oligosaccharide lipid A transport via ABC system (periplasm), encoded by TD01GL002283.
- Acetyl-CoA + Rhamanosyl-N-acetylglucosamyl-undecaprenyl diphosphate → Coenzyme A + O-acetyl-rhamanosyl-N-acetylglucosamyl-undecaprenyl diphosphate in the cytosol. Rhamanosyl-N-acetylglucosamyl-undecaprenyl diphosphate O-acetyltransferase (LPS O16 antigen biosynthesis), encoded by TD01GL002511.
- ADP-L-glycero-D-manno-heptose + Phospho-heptosyl-heptosyl-kdo2-lipidA → ADP + Heptosyl-phospho-heptosyl-heptosyl-kdo2-lipidA + H+ in the cytosol. Heptosyltransferase III (LPS core synthesis), encoded by TD01GL000017.
- ATP [cytosol] + H2O [cytosol] + KDO(2)-lipid IV(A) [periplasm] → ADP [cytosol] + Phosphate [cytosol] + kdo2-lipid iva [extracellular space] + H+ [cytosol]. KDO(2)-lipid IV A transport via ABC system (periplasm to extracellular), encoded by TD01GL000592 and TD01GL000593 and TD01GL002340 and TD01GL002341 and TD01GL002916.